AGORA2 Blautia massiliensis GD9: Transport, extracellular
Organism: Blautia massiliensis GD9
132 reactions and 119 genes.

reaction | equation | compartment | EC | gene rule | PMID
1,2 diacylglycerol transport (extracellular to cytoplasm, n-C18:0) | 1,2-Diacyl-sn-glycerol (dioctadecanoyl, n-C18:0) [extracellular space] -> 1,2-Diacyl-sn-glycerol (dioctadecanoyl, n-C18:0) [cytosol] | several | - | - | -
S-Propane-1,2-diol facilitated transport | (S)-propane-1,2-diol [extracellular space] <-> (S)-propane-1,2-diol [cytosol] | several | - | - | -
Acetaldehyde Reversible Transport | Acetaldehyde [extracellular space] <-> Acetaldehyde [cytosol] | several | - | - | -
N-acetylglucosamine transport via proton symport irreversible | N-acetyl-D-glucosamine [extracellular space] + proton [extracellular space] -> N-acetyl-D-glucosamine [cytosol] + proton [cytosol] | several | - | - | -
N-Acetyl-D-glucosamine transport via PEP:Pyr PTS | N-acetyl-D-glucosamine [extracellular space] + Phosphoenolpyruvate [cytosol] -> N-acetyl-D-glucosamine 6-phosphate(2-) [cytosol] + Pyruvate [cytosol] | several | 2.7.1.69 | BN3261_RS14240 and unknown gene and BN3261_RS14240 and (BN3261_RS11755 or BN3261_RS04565) | -
acetate transporter | Acetate [extracellular space] <-> Acetate [cytosol] | several | - | - | -
Adenosylcobalamin transport via ABC system | Adenosylcobalamin [extracellular space] + ATP [cytosol] + Water [cytosol] -> Adenosylcobalamin [cytosol] + ADP [cytosol] + proton [cytosol] + hydrogenphosphate [cytosol] | several | - | BN3261_RS16715 and BN3261_RS16725 and BN3261_RS16720 | -
L-alanyl-L-aspartate transport via ABC system | L-alanyl-L-aspartate [extracellular space] + ATP [cytosol] + Water [cytosol] -> ADP [cytosol] + L-alanyl-L-aspartate [cytosol] + proton [cytosol] + hydrogenphosphate [cytosol] | several | - | (BN3261_RS12495 or BN3261_RS10550 or BN3261_RS05355) or (BN3261_RS05345 or BN3261_RS10585) or (BN3261_RS10555 or BN3261_RS05350 or BN3261_RS12500 or BN3261_RS17310) or (BN3261_RS05335 or BN3261_RS10560 or BN3261_RS05960 or BN3261_RS10580) | -
L-alanyl-L-glutamine transport via ABC system | L-alanyl-L-glutamine [extracellular space] + ATP [cytosol] + Water [cytosol] -> ADP [cytosol] + L-alanyl-L-glutamine [cytosol] + proton [cytosol] + hydrogenphosphate [cytosol] | several | - | (BN3261_RS12495 or BN3261_RS10550 or BN3261_RS05355) or (BN3261_RS05345 or BN3261_RS10585) or (BN3261_RS10555 or BN3261_RS05350 or BN3261_RS17310 or BN3261_RS12500) or (BN3261_RS10580 or BN3261_RS05335 or BN3261_RS10560 or BN3261_RS05960) | -
L-alanyl-L-glutamate transport via ABC system | L-alanyl-L-glutamate [extracellular space] + ATP [cytosol] + Water [cytosol] -> ADP [cytosol] + L-alanyl-L-glutamate [cytosol] + proton [cytosol] + hydrogenphosphate [cytosol] | several | - | (BN3261_RS12495 or BN3261_RS10550 or BN3261_RS05355) or (BN3261_RS10585 or BN3261_RS05345) or (BN3261_RS10555 or BN3261_RS12500 or BN3261_RS17310 or BN3261_RS05350) or (BN3261_RS05960 or BN3261_RS10560 or BN3261_RS05335 or BN3261_RS10580) | -
L-alanylglycine transport via ABC system | L-alanylglycine [extracellular space] + ATP [cytosol] + Water [cytosol] -> ADP [cytosol] + L-alanylglycine [cytosol] + proton [cytosol] + hydrogenphosphate [cytosol] | several | - | (BN3261_RS12495 or BN3261_RS10550 or BN3261_RS05355) or (BN3261_RS05345 or BN3261_RS10585) or (BN3261_RS12500 or BN3261_RS17310 or BN3261_RS05350 or BN3261_RS10555) or (BN3261_RS10580 or BN3261_RS05960 or BN3261_RS05335 or BN3261_RS10560) | -
L-alanyl-L-histidine transport via ABC system | L-alanyl-L-histidine [extracellular space] + ATP [cytosol] + Water [cytosol] -> ADP [cytosol] + L-alanyl-L-histidine [cytosol] + proton [cytosol] + hydrogenphosphate [cytosol] | several | - | (BN3261_RS05355 or BN3261_RS10550 or BN3261_RS12495) or (BN3261_RS10585 or BN3261_RS05345) or (BN3261_RS10555 or BN3261_RS12500 or BN3261_RS17310 or BN3261_RS05350) or (BN3261_RS10580 or BN3261_RS05960 or BN3261_RS05335 or BN3261_RS10560) | -
L-alanyl-L-leucine transport via ABC system | L-alanyl-L-leucine [extracellular space] + ATP [cytosol] + Water [cytosol] -> ADP [cytosol] + L-alanyl-L-leucine [cytosol] + proton [cytosol] + hydrogenphosphate [cytosol] | several | - | (BN3261_RS10550 or BN3261_RS05355 or BN3261_RS12495) or (BN3261_RS05345 or BN3261_RS10585) or (BN3261_RS17310 or BN3261_RS12500 or BN3261_RS05350 or BN3261_RS10555) or (BN3261_RS10580 or BN3261_RS05960 or BN3261_RS05335 or BN3261_RS10560) | -
L-alanyl-L-threonine transport via ABC system | L-alanyl-L-threonine [extracellular space] + ATP [cytosol] + Water [cytosol] -> ADP [cytosol] + L-alanyl-L-threonine [cytosol] + proton [cytosol] + hydrogenphosphate [cytosol] | several | - | (BN3261_RS10550 or BN3261_RS05355 or BN3261_RS12495) or (BN3261_RS10585 or BN3261_RS05345) or (BN3261_RS12500 or BN3261_RS17310 or BN3261_RS05350 or BN3261_RS10555) or (BN3261_RS05335 or BN3261_RS10560 or BN3261_RS05960 or BN3261_RS10580) | -
L-alanine transport in via proton symport | L-alanine [extracellular space] + proton [extracellular space] -> L-alanine [cytosol] + proton [cytosol] | several | - | BN3261_RS04765 | -
Alanine-Sodium symporter | L-alanine [extracellular space] + Sodium [extracellular space] <-> L-alanine [cytosol] + Sodium [cytosol] | several | - | BN3261_RS11115 | -
Allatoin transport in via proton symport | Allantoin [extracellular space] + proton [extracellular space] <-> Allantoin [cytosol] + proton [cytosol] | several | - | BN3261_RS00470 | -
arbutin transport via PEP:Pyr PTS | Arbutin [extracellular space] + Phosphoenolpyruvate [cytosol] -> Arbutin 6-phosphate [cytosol] + Pyruvate [cytosol] | several | - | BN3261_RS14235 and (BN3261_RS11755 or BN3261_RS04565) and BN3261_RS14235 and BN3261_RS14235 and unknown gene | -
L-arabinose transport via ABC system | D-Arabinose [extracellular space] + ATP [cytosol] + Water [cytosol] -> ADP [cytosol] + D-Arabinose [cytosol] + proton [cytosol] + hydrogenphosphate [cytosol] | several | - | - | -
L-arabinose transport via ABC system | L-arabinose [extracellular space] + ATP [cytosol] + Water [cytosol] -> ADP [cytosol] + L-arabinose [cytosol] + proton [cytosol] + hydrogenphosphate [cytosol] | several | 3.6.3.17 | ((BN3261_RS00520 or BN3261_RS02840) and (BN3261_RS02845 or BN3261_RS01620 or BN3261_RS00515) and (BN3261_RS15780 or BN3261_RS01625 or BN3261_RS02850 or BN3261_RS00510)) or BN3261_RS09475 or BN3261_RS16350 or BN3261_RS16355 or BN3261_RS16360 | -
Biotin transport via ABC system | ATP [cytosol] + Biotin [extracellular space] + Water [cytosol] -> ADP [cytosol] + Biotin [cytosol] + proton [cytosol] + hydrogenphosphate [cytosol] | several | - | BN3261_RS08810 or BN3261_RS10215 | -
Calcium transport via proton antiport, irreversible | calcium(2+) [extracellular space] + proton [cytosol] -> calcium(2+) [cytosol] + proton [extracellular space] | several | - | - | -
Cob(1)alamin transport via ABC system | ATP [cytosol] + Cob(I)alamin [extracellular space] + Water [cytosol] -> ADP [cytosol] + Cob(I)alamin [cytosol] + proton [cytosol] + hydrogenphosphate [cytosol] | several | 3.6.3.33 | unknown gene and BN3261_RS16720 and BN3261_RS16725 and BN3261_RS16715 | -
Cob(II)alamin transport via ABC system | ATP [cytosol] + Cob(II)alamin [extracellular space] + Water [cytosol] -> ADP [cytosol] + Cob(II)alamin [cytosol] + proton [cytosol] + hydrogenphosphate [cytosol] | several | - | BN3261_RS16725 and BN3261_RS16720 and BN3261_RS16715 | -
cadmium transport out via ABC system | ATP [cytosol] + Cadmium [cytosol] + Water [cytosol] -> ADP [cytosol] + Cadmium [extracellular space] + proton [cytosol] + hydrogenphosphate [cytosol] | several | 3.6.3.3, 3.6.3.46 | BN3261_RS02765 or BN3261_RS09460 or BN3261_RS06060 | -
Cellobiose transport via ATP transporter | ATP [cytosol] + cellobiose [extracellular space] + Water [cytosol] -> ADP [cytosol] + cellobiose [cytosol] + proton [cytosol] + hydrogenphosphate [cytosol] | several | - | - | -
L-cysteinylglycine transport via ABC system | ATP [cytosol] + L-cysteinylglycine [extracellular space] + Water [cytosol] -> ADP [cytosol] + L-cysteinylglycine [cytosol] + proton [cytosol] + hydrogenphosphate [cytosol] | several | - | (BN3261_RS05355 or BN3261_RS10550 or BN3261_RS12495) or (BN3261_RS05345 or BN3261_RS10585) or (BN3261_RS10555 or BN3261_RS05350 or BN3261_RS12500 or BN3261_RS17310) or (BN3261_RS10580 or BN3261_RS05335 or BN3261_RS10560 or BN3261_RS05960) | -
CO2 Transporter via Diffusion | Carbon dioxide [extracellular space] <-> Carbon dioxide [cytosol] | several | - | - | -
cobalt transport in/out via permease (no H+) | Co2+ [cytosol] <-> Co2+ [extracellular space] | several | - | BN3261_RS07650 | -
cytosine transport inout via proton symporter | cytosine [extracellular space] + proton [extracellular space] <-> cytosine [cytosol] + proton [cytosol] | several | - | BN3261_RS00470 | -
D-Alanine Transport via Proton Symport | D-alanine [extracellular space] + proton [extracellular space] <-> D-alanine [cytosol] + proton [cytosol] | several | - | BN3261_RS04765 | -
M-diaminopimelic acid ABC transport | meso-2,6-Diaminoheptanedioate [extracellular space] + ATP [cytosol] + Water [cytosol] -> meso-2,6-Diaminoheptanedioate [cytosol] + ADP [cytosol] + proton [cytosol] + hydrogenphosphate [cytosol] | several | - | - | -
Dextrin uptake via ABC transporter | ATP [cytosol] + Dextrin [extracellular space] + Water [cytosol] -> ADP [cytosol] + Dextrin [cytosol] + proton [cytosol] + hydrogenphosphate [cytosol] | several | - | - | -
Deoxyribose transport via ABC system | ATP [cytosol] + 2-deoxy-D-ribose [extracellular space] + Water [cytosol] -> ADP [cytosol] + 2-deoxy-D-ribose [cytosol] + proton [cytosol] + hydrogenphosphate [cytosol] | several | - | unknown gene and (BN3261_RS09020 or BN3261_RS09060) and unknown gene and BN3261_RS09025 | -
D-Lactate Transport via Proton Symport | proton [extracellular space] + D-lactate [extracellular space] <-> proton [cytosol] + D-lactate [cytosol] | several | - | - | -
Erythritol transport via ABC system | ATP [cytosol] + Erythritol [extracellular space] + Water [cytosol] -> ADP [cytosol] + Erythritol [cytosol] + proton [cytosol] + hydrogenphosphate [cytosol] | several | - | - | -
ethanol reversible transport via proton symport | Ethanol [extracellular space] + proton [extracellular space] <-> Ethanol [cytosol] + proton [cytosol] | several | - | - | -
iron (II) transport via ABC system | ATP [cytosol] + Fe2+ [extracellular space] + Water [cytosol] -> ADP [cytosol] + Fe2+ [cytosol] + proton [cytosol] + hydrogenphosphate [cytosol] | several | - | BN3261_RS03690 or BN3261_RS16600 | -
iron (III) transport via ABC system | ATP [cytosol] + Fe3+ [extracellular space] + Water [cytosol] -> ADP [cytosol] + Fe3+ [cytosol] + proton [cytosol] + hydrogenphosphate [cytosol] | several | 3.6.3.30 | - | -
Folate Transport via Proton Symport | Folate [extracellular space] + proton [extracellular space] <-> Folate [cytosol] + proton [cytosol] | several | - | - | -
formate transport via diffusion | Formate [extracellular space] <-> Formate [cytosol] | several | - | - | -
D-fructose transport via PEP:Pyr PTS | D-Fructose [extracellular space] + Phosphoenolpyruvate [cytosol] -> D-Fructose 1-phosphate [cytosol] + Pyruvate [cytosol] | several | - | unknown genes and (BN3261_RS11755 or BN3261_RS04565) | -
L-fucose transport via proton symport (2 per proton) | 2 L-fucose [extracellular space] + proton [extracellular space] <-> 2 L-fucose [cytosol] + proton [cytosol] | several | - | - | -
Galactitol transport via PEP:Pyr PTS | galactitol [extracellular space] + Phosphoenolpyruvate [cytosol] -> Galactitol 1-phosphate [cytosol] + Pyruvate [cytosol] | several | - | unknown genes and (BN3261_RS04565 or BN3261_RS11755) and unknown genes | -
D-glucosamine transport via PEP:Pyr PTS | D-Glucosamine [extracellular space] + Phosphoenolpyruvate [cytosol] -> D-Glucosamine 6-phosphate [cytosol] + Pyruvate [cytosol] | several | - | (BN3261_RS11755 or BN3261_RS04565) and unknown gene | -
Glycoaldehydye reversible transport | glycolaldehyde [extracellular space] <-> glycolaldehyde [cytosol] | several | - | - | -
D-glucose transport via ABC system | ATP [cytosol] + D-glucose [extracellular space] + Water [cytosol] -> ADP [cytosol] + D-glucose [cytosol] + proton [cytosol] + hydrogenphosphate [cytosol] | several | 3.6.3.17 | ((BN3261_RS01620 or BN3261_RS00515 or BN3261_RS02845) and (BN3261_RS00520 or BN3261_RS02840) and (BN3261_RS15780 or BN3261_RS00510 or BN3261_RS02850 or BN3261_RS01625)) or BN3261_RS09475 | -
D-glucose transport via PEP:Pyr PTS | D-glucose [extracellular space] + Phosphoenolpyruvate [cytosol] -> D-Glucose 6-phosphate [cytosol] + Pyruvate [cytosol] | several | - | (unknown gene and (BN3261_RS11755 or BN3261_RS04565) and unknown genes or (BN3261_RS16405 and BN3261_RS16405) | -
L-glutamate transport via ABC system | ATP [cytosol] + L-glutamate [extracellular space] + Water [cytosol] -> ADP [cytosol] + L-glutamate [cytosol] + proton [cytosol] + hydrogenphosphate [cytosol] | several | 3.6.3.21 | BN3261_RS15740 | -
L-glutamate transport via proton symport, reversible | L-glutamate [extracellular space] + proton [extracellular space] <-> L-glutamate [cytosol] + proton [cytosol] | several | - | BN3261_RS01690 or BN3261_RS05055 or BN3261_RS08900 | -
Glycyl-L-asparagine transport via ABC system | ATP [cytosol] + Glycyl-L-asparagine [extracellular space] + Water [cytosol] -> ADP [cytosol] + Glycyl-L-asparagine [cytosol] + proton [cytosol] + hydrogenphosphate [cytosol] | several | - | (BN3261_RS12495 or BN3261_RS05355 or BN3261_RS10550) or (BN3261_RS05345 or BN3261_RS10585) or (BN3261_RS10555 or BN3261_RS05350 or BN3261_RS12500 or BN3261_RS17310) or (BN3261_RS10580 or BN3261_RS05960 or BN3261_RS10560 or BN3261_RS05335) | -
Glycyl-L-aspartate transport via ABC system | ATP [cytosol] + Glycyl-L-aspartate [extracellular space] + Water [cytosol] -> ADP [cytosol] + Glycyl-L-aspartate [cytosol] + proton [cytosol] + hydrogenphosphate [cytosol] | several | - | (BN3261_RS12495 or BN3261_RS05355 or BN3261_RS10550) or (BN3261_RS10585 or BN3261_RS05345) or (BN3261_RS05350 or BN3261_RS12500 or BN3261_RS17310 or BN3261_RS10555) or (BN3261_RS10560 or BN3261_RS05335 or BN3261_RS05960 or BN3261_RS10580) | -
sn-Glycerol 3-phosphate transport via ABC system | ATP [cytosol] + Glycerol 3-phosphate [extracellular space] + Water [cytosol] -> ADP [cytosol] + Glycerol 3-phosphate [cytosol] + proton [cytosol] + hydrogenphosphate [cytosol] | several | 3.6.3.20 | (BN3261_RS11910 or BN3261_RS09815) or BN3261_RS11915 or (BN3261_RS09825 or BN3261_RS11920) | -
Gly-Cys ABC transporter | ATP [cytosol] + Gly-Cys [extracellular space] + Water [cytosol] -> ADP [cytosol] + Gly-Cys [cytosol] + proton [cytosol] + hydrogenphosphate [cytosol] | several | - | (BN3261_RS12495 or BN3261_RS10550 or BN3261_RS05355) or (BN3261_RS10585 or BN3261_RS05345) or (BN3261_RS05350 or BN3261_RS17310 or BN3261_RS12500 or BN3261_RS10555) or (BN3261_RS10580 or BN3261_RS10560 or BN3261_RS05335 or BN3261_RS05960) | -
Glycerol Transport via Channel | Glycerol [cytosol] <-> Glycerol [extracellular space] | several | - | - | -
Glycyl-L-glutamine transport via ABC system | ATP [cytosol] + Glycyl-L-glutamine [extracellular space] + Water [cytosol] -> ADP [cytosol] + Glycyl-L-glutamine [cytosol] + proton [cytosol] + hydrogenphosphate [cytosol] | several | - | (BN3261_RS05355 or BN3261_RS10550 or BN3261_RS12495) or (BN3261_RS10585 or BN3261_RS05345) or (BN3261_RS17310 or BN3261_RS12500 or BN3261_RS05350 or BN3261_RS10555) or (BN3261_RS05960 or BN3261_RS05335 or BN3261_RS10560 or BN3261_RS10580) | -
Glycyl-L-glutamate transport via ABC system | ATP [cytosol] + Glycyl-L-glutamate [extracellular space] + Water [cytosol] -> ADP [cytosol] + Glycyl-L-glutamate [cytosol] + proton [cytosol] + hydrogenphosphate [cytosol] | several | - | (BN3261_RS12495 or BN3261_RS10550 or BN3261_RS05355) or (BN3261_RS05345 or BN3261_RS10585) or (BN3261_RS10555 or BN3261_RS17310 or BN3261_RS12500 or BN3261_RS05350) or (BN3261_RS10580 or BN3261_RS10560 or BN3261_RS05335 or BN3261_RS05960) | -
Transport of Glycylleucine by the Apical Pept1 Amino Acid Transporters | Glycylleucine [extracellular space] + proton [extracellular space] -> Glycylleucine [cytosol] + proton [cytosol] | several | - | (BN3261_RS12495 or BN3261_RS05355 or BN3261_RS10550) or (BN3261_RS05345 or BN3261_RS10585) or (BN3261_RS05350 or BN3261_RS17310 or BN3261_RS12500 or BN3261_RS10555) or (BN3261_RS05335 or BN3261_RS10560 or BN3261_RS05960 or BN3261_RS10580) | -
Glycyl-L-methionine transport via ABC system | ATP [cytosol] + Glycyl-L-methionine [extracellular space] + Water [cytosol] -> ADP [cytosol] + Glycyl-L-methionine [cytosol] + proton [cytosol] + hydrogenphosphate [cytosol] | several | - | (BN3261_RS05355 or BN3261_RS10550 or BN3261_RS12495) or (BN3261_RS10585 or BN3261_RS05345) or (BN3261_RS10555 or BN3261_RS12500 or BN3261_RS17310 or BN3261_RS05350) or (BN3261_RS05960 or BN3261_RS10560 or BN3261_RS05335 or BN3261_RS10580) | -
Glycyl-L-phenylalanine transport via ABC system | ATP [cytosol] + Glycylphenylalanine [extracellular space] + Water [cytosol] -> ADP [cytosol] + Glycylphenylalanine [cytosol] + proton [cytosol] + hydrogenphosphate [cytosol] | several | - | (BN3261_RS05355 or BN3261_RS10550 or BN3261_RS12495) or (BN3261_RS10585 or BN3261_RS05345) or (BN3261_RS10555 or BN3261_RS17310 or BN3261_RS12500 or BN3261_RS05350) or (BN3261_RS05960 or BN3261_RS10560 or BN3261_RS05335 or BN3261_RS10580) | -
Glycyl-L-proline transport via ABC system | ATP [cytosol] + Glycylproline [extracellular space] + Water [cytosol] -> ADP [cytosol] + Glycylproline [cytosol] + proton [cytosol] + hydrogenphosphate [cytosol] | several | - | (BN3261_RS10550 or BN3261_RS05355 or BN3261_RS12495) or (BN3261_RS10585 or BN3261_RS05345) or (BN3261_RS10555 or BN3261_RS17310 or BN3261_RS12500 or BN3261_RS05350) or (BN3261_RS10580 or BN3261_RS05335 or BN3261_RS10560 or BN3261_RS05960) | -
Glycyl-L-tyrosine transport via ABC system | ATP [cytosol] + Glycyl-L-tyrosine [extracellular space] + Water [cytosol] -> ADP [cytosol] + Glycyl-L-tyrosine [cytosol] + proton [cytosol] + hydrogenphosphate [cytosol] | several | - | (BN3261_RS12495 or BN3261_RS10550 or BN3261_RS05355) or (BN3261_RS05345 or BN3261_RS10585) or (BN3261_RS10555 or BN3261_RS12500 or BN3261_RS17310 or BN3261_RS05350) or (BN3261_RS10580 or BN3261_RS10560 or BN3261_RS05335 or BN3261_RS05960) | -
H2O Transport via Diffusion | Water [extracellular space] <-> Water [cytosol] | several | - | - | -
Heme transport via ABC system | ATP [cytosol] + Water [cytosol] + Protoheme [extracellular space] -> ADP [cytosol] + proton [cytosol] + Protoheme [cytosol] + hydrogenphosphate [cytosol] | several | 3.6.3.41 | - | -
Mercury (Hg+2) ABC transporter | ATP [cytosol] + Water [cytosol] + Hg2+ [cytosol] -> ADP [cytosol] + proton [cytosol] + Hg2+ [extracellular space] + hydrogenphosphate [cytosol] | several | - | BN3261_RS02765 or BN3261_RS09460 or BN3261_RS06060 | -
L-histidine transport via ABC system | ATP [cytosol] + Water [cytosol] + L-histidine [extracellular space] -> ADP [cytosol] + proton [cytosol] + L-histidine [cytosol] + hydrogenphosphate [cytosol] | several | 3.6.3.21 | BN3261_RS02630 | -
Hypoxanthine Transport | Hypoxanthine [extracellular space] <-> Hypoxanthine [cytosol] | several | - | BN3261_RS03745 or BN3261_RS14685 | -
L-isoleucine transport via ABC system | ATP [cytosol] + Water [cytosol] + L-isoleucine [extracellular space] -> ADP [cytosol] + proton [cytosol] + L-isoleucine [cytosol] + hydrogenphosphate [cytosol] | several | - | BN3261_RS16005 or BN3261_RS15985 or BN3261_RS15995 or BN3261_RS16000 or BN3261_RS15990 | -
L-isoleucine reversible transport via proton symport | proton [extracellular space] + L-isoleucine [extracellular space] <-> proton [cytosol] + L-isoleucine [cytosol] | several | - | BN3261_RS14095 | -
Inulin import through ABC transport system | ATP [cytosol] + Water [cytosol] + Chicory inulin [extracellular space] -> ADP [cytosol] + proton [cytosol] + Chicory inulin [cytosol] + hydrogenphosphate [cytosol] | several | - | - | -
lactose transport via ABC system (import) | ATP [cytosol] + Water [cytosol] + Lactose [extracellular space] -> ADP [cytosol] + proton [cytosol] + Lactose [cytosol] + hydrogenphosphate [cytosol] | several | - | - | -
L-leucine transport via ABC system | ATP [cytosol] + Water [cytosol] + L-leucine [extracellular space] -> ADP [cytosol] + proton [cytosol] + L-leucine [cytosol] + hydrogenphosphate [cytosol] | several | - | BN3261_RS16005 or BN3261_RS15985 or BN3261_RS15995 or BN3261_RS16000 or BN3261_RS15990 | -
L-leucine reversible transport via proton symport | proton [extracellular space] + L-leucine [extracellular space] <-> proton [cytosol] + L-leucine [cytosol] | several | - | BN3261_RS14095 | -
maltohexaose transport via ABC system | ATP [cytosol] + Water [cytosol] + Maltohexaose [extracellular space] -> ADP [cytosol] + proton [cytosol] + Maltohexaose [cytosol] + hydrogenphosphate [cytosol] | several | - | (BN3261_RS15775 or BN3261_RS02480) or BN3261_RS02485 | -
Maltotriose transport via ABC system | ATP [cytosol] + Water [cytosol] + maltotriose [extracellular space] -> ADP [cytosol] + proton [cytosol] + maltotriose [cytosol] + hydrogenphosphate [cytosol] | several | 3.6.3 | unknown genes and (BN3261_RS15775 or BN3261_RS02480) and BN3261_RS02485 | -
maltose transport via ABC system | ATP [cytosol] + Water [cytosol] + Maltose [extracellular space] -> ADP [cytosol] + proton [cytosol] + Maltose [cytosol] + hydrogenphosphate [cytosol] | several | 3.6.3.19 | ((BN3261_RS01620 or BN3261_RS00515 or BN3261_RS02845) and (BN3261_RS02840 or BN3261_RS00520) and (BN3261_RS00510 or BN3261_RS15780 or BN3261_RS02850 or BN3261_RS01625)) or BN3261_RS09475 or (unknown gene and (BN3261_RS15775 or BN3261_RS02480) and BN3261_RS02485) | -
maltose transport via PEP:Pyr PTS | Maltose [extracellular space] + Phosphoenolpyruvate [cytosol] -> Maltose 6-phosphate [cytosol] + Pyruvate [cytosol] | several | - | BN3261_RS16405 and unknown gene and (BN3261_RS11755 or BN3261_RS04565) and BN3261_RS16405 | -
mannotriose transport via ABC transporter | ATP [cytosol] + Water [cytosol] + mannotriose (beta-1,4) [extracellular space] -> ADP [cytosol] + proton [cytosol] + mannotriose (beta-1,4) [cytosol] + hydrogenphosphate [cytosol] | several | - | - | -
mannose transport via ABC transporter | ATP [cytosol] + Water [cytosol] + D-Mannose [extracellular space] -> ADP [cytosol] + proton [cytosol] + D-Mannose [cytosol] + hydrogenphosphate [cytosol] | several | - | - | -
D-mannose transport via PEP:Pyr PTS | D-Mannose [extracellular space] + Phosphoenolpyruvate [cytosol] -> D-Mannose 6-phosphate [cytosol] + Pyruvate [cytosol] | several | - | BN3261_RS11265 or (unknown gene and BN3261_RS11270 and unknown gene and (BN3261_RS11755 or BN3261_RS04565) and BN3261_RS17345) | -
L-methionyl-L-alanine transport via ABC system | ATP [cytosol] + Water [cytosol] + L-methionyl-L-alanine [extracellular space] -> ADP [cytosol] + proton [cytosol] + L-methionyl-L-alanine [cytosol] + hydrogenphosphate [cytosol] | several | - | (BN3261_RS12495 or BN3261_RS10550 or BN3261_RS05355) or (BN3261_RS10585 or BN3261_RS05345) or (BN3261_RS17310 or BN3261_RS12500 or BN3261_RS05350 or BN3261_RS10555) or (BN3261_RS05960 or BN3261_RS10560 or BN3261_RS05335 or BN3261_RS10580) | -
L-methionine reversible transport via proton symport | proton [extracellular space] + L-methionine [extracellular space] <-> proton [cytosol] + L-methionine [cytosol] | several | - | - | -
Menaquinone secretion (menaquinone 7) | Menaquinone 7 [extracellular space] -> Menaquinone 7 [cytosol] | several | - | - | -
mannitol transport via PEP:Pyr PTS | D-Mannitol [extracellular space] + Phosphoenolpyruvate [cytosol] -> D-Mannitol 1-phosphate [cytosol] + Pyruvate [cytosol] | several | - | unknown genes and (BN3261_RS11755 or BN3261_RS04565) and unknown genes | -
manganese transport in via proton symport | proton [extracellular space] + Mn2+ [extracellular space] -> proton [cytosol] + Mn2+ [cytosol] | several | - | - | -
molybdate transport via ABC system | ATP [cytosol] + Water [cytosol] + Molybdate [extracellular space] -> ADP [cytosol] + proton [cytosol] + Molybdate [cytosol] + hydrogenphosphate [cytosol] | several | 3.6.3.29 | BN3261_RS09505 | -
Sodium Proton Antiporter (H:Na Is 1:1) | proton [extracellular space] + Sodium [cytosol] <-> proton [cytosol] + Sodium [extracellular space] | several | - | BN3261_RS12900 or (BN3261_RS16375 and BN3261_RS12900) | -
Transport of Ammonium ion | Ammonium [extracellular space] <-> Ammonium [cytosol] | several | 3.2.1.18 | - | -
nitrite transport in via proton symport, reversible | proton [extracellular space] + Nitrite [extracellular space] <-> proton [cytosol] + Nitrite [cytosol] | several | - | BN3261_RS11555 | -
O2 transport in via diffusion | O2 [extracellular space] -> O2 [cytosol] | several | - | - | -
Lead (Pb+2) ABC transporter | ATP [cytosol] + Water [cytosol] + Lead [cytosol] -> ADP [cytosol] + proton [cytosol] + Lead [extracellular space] + hydrogenphosphate [cytosol] | several | - | BN3261_RS09460 or BN3261_RS02765 or BN3261_RS06060 | -
L-phenylalanine reversible transport via proton symport | proton [extracellular space] + L-phenylalanine [extracellular space] <-> proton [cytosol] + L-phenylalanine [cytosol] | several | - | - | -
phosphate transport via ABC system | ATP [cytosol] + Water [cytosol] + hydrogenphosphate [extracellular space] -> ADP [cytosol] + proton [cytosol] + 2 hydrogenphosphate [cytosol] | several | 3.6.3.27 | BN3261_RS14930 and BN3261_RS14925 and BN3261_RS14915 and BN3261_RS14920 | -
PIt7ir | 3 Sodium [extracellular space] + hydrogenphosphate [extracellular space] -> 3 Sodium [cytosol] + hydrogenphosphate [cytosol] | several | - | BN3261_RS09245 or BN3261_RS07465 | -
proline transporter | Sodium [extracellular space] + L-proline [extracellular space] <-> Sodium [cytosol] + L-proline [cytosol] | several | - | BN3261_RS05980 | -
Putrescine-ABC transport | ATP [cytosol] + Water [cytosol] + Putrescine [extracellular space] -> ADP [cytosol] + proton [cytosol] + hydrogenphosphate [cytosol] + Putrescine [cytosol] | several | 3.6.3.31 | (BN3261_RS11785 or BN3261_RS11770) and BN3261_RS11780 and unknown genes and (BN3261_RS11760 or BN3261_RS11765) and unknown gene and (BN3261_RS11790 or BN3261_RS11775) | -
Ubiquinone-8 uptake via ABC transporter | ATP [cytosol] + Water [cytosol] + Ubiquinone-8 [extracellular space] -> ADP [cytosol] + proton [cytosol] + hydrogenphosphate [cytosol] + Ubiquinone-8 [cytosol] | several | - | - | -
raffinose transport via ABC system (import) | ATP [cytosol] + Water [cytosol] + Raffinose [extracellular space] -> ADP [cytosol] + proton [cytosol] + hydrogenphosphate [cytosol] + Raffinose [cytosol] | several | - | - | -
riboflavin transport in via proton symport reversible | proton [extracellular space] + Riboflavin [extracellular space] <-> proton [cytosol] + Riboflavin [cytosol] | several | - | BN3261_RS15260 | -
L-rhamnose transport via proton symport | proton [extracellular space] + L-Rhamnose [extracellular space] <-> proton [cytosol] + L-Rhamnose [cytosol] | several | - | - | -
salicin transport via PEP:Pyr PTS | Phosphoenolpyruvate [cytosol] + Salicin [extracellular space] -> Pyruvate [cytosol] + Salicin 6-phosphate [cytosol] | several | - | BN3261_RS14235 and unknown gene and (BN3261_RS11755 or BN3261_RS04565) and BN3261_RS14235 and BN3261_RS14235 | -
D sorbitol transport via PEPPyr PTS | Phosphoenolpyruvate [cytosol] + D-glucitol [extracellular space] -> Pyruvate [cytosol] + D-Sorbitol 6-phosphate [cytosol] | several | - | (BN3261_RS11755 or BN3261_RS04565) and unknown genes | -
D sorbitol transport in via proton symport | proton [extracellular space] + D-glucitol [extracellular space] <-> proton [cytosol] + D-glucitol [cytosol] | several | - | - | -
L-serine reversible transport via proton symport | proton [extracellular space] + L-serine [extracellular space] <-> proton [cytosol] + L-serine [cytosol] | several | - | - | -
Siroheme transport via ABC system | ATP [cytosol] + Water [cytosol] + Siroheme [extracellular space] -> ADP [cytosol] + proton [cytosol] + hydrogenphosphate [cytosol] + Siroheme [cytosol] | several | - | - | -
sulfate transport in via proton symport | proton [extracellular space] + sulfate [extracellular space] <-> proton [cytosol] + sulfate [cytosol] | several | - | BN3261_RS12225 | -
spermidine transport via ABC system | ATP [cytosol] + Water [cytosol] + Spermidine [extracellular space] -> ADP [cytosol] + proton [cytosol] + hydrogenphosphate [cytosol] + Spermidine [cytosol] | several | 3.6.3.31 | unknown gene and (BN3261_RS11760 or BN3261_RS11765) and unknown gene and (BN3261_RS11790 or BN3261_RS11775) and (BN3261_RS11770 or BN3261_RS11785) and BN3261_RS11780 and unknown gene | -
succinate transport via proton symport | proton [extracellular space] + Succinate [extracellular space] <-> proton [cytosol] + Succinate [cytosol] | several | - | - | -
sucrose transport via PEP:Pyr PTS | Phosphoenolpyruvate [cytosol] + Sucrose [extracellular space] -> Pyruvate [cytosol] + Sucrose 6-phosphate [cytosol] | several | 2.7.1.69 | unknown gene and (BN3261_RS11755 or BN3261_RS04565) and BN3261_RS12985 and BN3261_RS12985 | -
sulfate transport via ABC system | ATP [cytosol] + Water [cytosol] + sulfate [extracellular space] -> ADP [cytosol] + proton [cytosol] + hydrogenphosphate [cytosol] + sulfate [cytosol] | several | 3.6.3.25 | BN3261_RS13215 and (BN3261_RS13210 or BN3261_RS13225) and (BN3261_RS13220 or BN3261_RS13150) and BN3261_RS13205 | -
D-Tagatose transport via ABC system | ATP [cytosol] + Water [cytosol] + D-tagatose [extracellular space] -> ADP [cytosol] + proton [cytosol] + hydrogenphosphate [cytosol] + D-tagatose [cytosol] | several | - | - | -
Thiamine Transport in via Proton Antiport | proton [cytosol] + Thiamin [extracellular space] <-> proton [extracellular space] + Thiamin [cytosol] | several | - | BN3261_RS00470 | -
trehalose transport via PEP:Pyr PTS | Phosphoenolpyruvate [cytosol] + Trehalose [extracellular space] -> Pyruvate [cytosol] + alpha,alpha-Trehalose 6-phosphate [cytosol] | several | 2.7.1.69 | (BN3261_RS04565 or BN3261_RS11755) and BN3261_RS14650 and BN3261_RS14650 and unknown gene | -
thiosulfate transport via ABC system | ATP [cytosol] + Water [cytosol] + thiosulfate(2-) [extracellular space] -> ADP [cytosol] + proton [cytosol] + hydrogenphosphate [cytosol] + thiosulfate(2-) [cytosol] | several | 3.6.3.25 | (BN3261_RS13150 or BN3261_RS13220) or BN3261_RS13205 | -
L-tyrosine reversible transport via proton symport | proton [extracellular space] + L-tyrosine [extracellular space] <-> proton [cytosol] + L-tyrosine [cytosol] | several | - | - | -
uracil transport in via proton symport reversible | proton [extracellular space] + uracil [extracellular space] <-> proton [cytosol] + uracil [cytosol] | several | - | BN3261_RS00470 or BN3261_RS02130 | -
L-valine transport via ABC system | ATP [cytosol] + Water [cytosol] + L-valine [extracellular space] -> ADP [cytosol] + proton [cytosol] + hydrogenphosphate [cytosol] + L-valine [cytosol] | several | - | BN3261_RS16005 or BN3261_RS15985 or BN3261_RS15995 or BN3261_RS16000 or BN3261_RS15990 | -
L-valine reversible transport via proton symport | proton [extracellular space] + L-valine [extracellular space] <-> proton [cytosol] + L-valine [cytosol] | several | - | BN3261_RS14095 | -
D-xylose transport via ABC system | ATP [cytosol] + Water [cytosol] + aldehydo-D-xylose [extracellular space] -> ADP [cytosol] + proton [cytosol] + hydrogenphosphate [cytosol] + aldehydo-D-xylose [cytosol] | several | - | BN3261_RS16345 and unknown genes | -
D-Xylose Reversible Transport | aldehydo-D-xylose [extracellular space] <-> aldehydo-D-xylose [cytosol] | several | - | BN3261_RS02435 or BN3261_RS03435 or BN3261_RS11505 | -
zinc transport via ABC system | ATP [cytosol] + Water [cytosol] + Zinc [extracellular space] -> ADP [cytosol] + proton [cytosol] + hydrogenphosphate [cytosol] + Zinc [cytosol] | several | 3.6.3.5 | BN3261_RS14120 and BN3261_RS14125 and BN3261_RS14115 | -
Major Facilitator (Mfs) Tcdb:2.A.18.6.3 | L-glutamate [extracellular space] + Sodium [extracellular space] -> L-glutamate [cytosol] + Sodium [cytosol] | several | - | BN3261_RS05055 or BN3261_RS01690 or BN3261_RS07350 or BN3261_RS08900 | -
Y+Lat2 Utilized Transport | L-arginine [extracellular space] + Ornithine [cytosol] <-> L-arginine [cytosol] + Ornithine [extracellular space] | several | - | BN3261_RS10920 or BN3261_RS08705 | -
Major Facilitator(MFS) TCDB:2.A.1.14.6 | Chloride [extracellular space] <-> Chloride [cytosol] | several | - | BN3261_RS07330 or BN3261_RS09885 | -
Copper transport via ABC system | ATP [cytosol] + Cu2+ [extracellular space] + Water [cytosol] -> ADP [cytosol] + Cu2+ [cytosol] + proton [cytosol] + hydrogenphosphate [cytosol] | several | 3.6.3.4 | BN3261_RS09460 or BN3261_RS02765 or BN3261_RS06060 | -
Copper export via ATPase | ATP [cytosol] + Cu2+ [cytosol] + Water [cytosol] -> ADP [cytosol] + Cu2+ [extracellular space] + proton [cytosol] + hydrogenphosphate [cytosol] | several | 3.6.3, 3.6.3.4 | BN3261_RS02765 or BN3261_RS09460 or BN3261_RS06060 | -
potassium transport via uniport reversible (facilitated diffusion) | potassium [extracellular space] <-> potassium [cytosol] | several | - | - | -
potassium proton antiporter irreversible | proton [extracellular space] + potassium [cytosol] -> proton [cytosol] + potassium [extracellular space] | several | - | (BN3261_RS08800 or BN3261_RS12880) or BN3261_RS08270 or (BN3261_RS08265 or BN3261_RS12875 or BN3261_RS08795) | -
magnesium transport via ABC system | ATP [cytosol] + Water [cytosol] + magnesium [extracellular space] -> ADP [cytosol] + proton [cytosol] + magnesium [cytosol] + hydrogenphosphate [cytosol] | several | 3.6.3.2 | - | -
magnesium transport in/out via permease (no H+) | magnesium [cytosol] <-> magnesium [extracellular space] | several | - | BN3261_RS07650 | -
D-ribose transport out via ABC system | ATP [cytosol] + Water [cytosol] + D-ribose [cytosol] -> ADP [cytosol] + proton [cytosol] + hydrogenphosphate [cytosol] + D-ribose [extracellular space] | several | - | unknown genes and (BN3261_RS09020 or BN3261_RS09060) and BN3261_RS09025 | -
D-ribose transport via ABC system | ATP [cytosol] + Water [cytosol] + D-ribose [extracellular space] -> ADP [cytosol] + proton [cytosol] + hydrogenphosphate [cytosol] + D-ribose [cytosol] | several | 3.6.3.17 | unknown gene and (BN3261_RS09060 or BN3261_RS09020) and unknown gene and BN3261_RS09025 | -

Genes: BN3261_RS14240, BN3261_RS11755, BN3261_RS04565, BN3261_RS16715, BN3261_RS16725, BN3261_RS16720, BN3261_RS12495, BN3261_RS10550, BN3261_RS05355, BN3261_RS05345, BN3261_RS10585, BN3261_RS10555, BN3261_RS05350, BN3261_RS12500, BN3261_RS17310, BN3261_RS05335, BN3261_RS10560, BN3261_RS05960, BN3261_RS10580, BN3261_RS04765, BN3261_RS11115, BN3261_RS00470, BN3261_RS14235, BN3261_RS00520, BN3261_RS02840, BN3261_RS02845, BN3261_RS01620, BN3261_RS00515, BN3261_RS15780, BN3261_RS01625, BN3261_RS02850, BN3261_RS00510, BN3261_RS09475, BN3261_RS16350, BN3261_RS16355, BN3261_RS16360, BN3261_RS08810, BN3261_RS10215, BN3261_RS02765, BN3261_RS09460, BN3261_RS06060, BN3261_RS07650, BN3261_RS09020, BN3261_RS09060, BN3261_RS09025, BN3261_RS03690, BN3261_RS16600, BN3261_RS16405, BN3261_RS15740, BN3261_RS01690, BN3261_RS05055, BN3261_RS08900, BN3261_RS11910, BN3261_RS09815, BN3261_RS11915, BN3261_RS09825, BN3261_RS11920, BN3261_RS02630, BN3261_RS03745, BN3261_RS14685, BN3261_RS16005, BN3261_RS15985, BN3261_RS15995, BN3261_RS16000, BN3261_RS15990, BN3261_RS14095, BN3261_RS08800, BN3261_RS12880, BN3261_RS08270, BN3261_RS08265, BN3261_RS12875, BN3261_RS08795, BN3261_RS15775, BN3261_RS02480, BN3261_RS02485, BN3261_RS11265, BN3261_RS11270, BN3261_RS17345, BN3261_RS09505, BN3261_RS12900, BN3261_RS16375, BN3261_RS11555, BN3261_RS14930, BN3261_RS14925, BN3261_RS14915, BN3261_RS14920, BN3261_RS09245, BN3261_RS07465, BN3261_RS05980, BN3261_RS11785, BN3261_RS11770, BN3261_RS11780, BN3261_RS11760, BN3261_RS11765, BN3261_RS11790, BN3261_RS11775, BN3261_RS15260, BN3261_RS12225, BN3261_RS12985, BN3261_RS13215, BN3261_RS13210, BN3261_RS13225, BN3261_RS13220, BN3261_RS13150, BN3261_RS13205, BN3261_RS14650, BN3261_RS02130, BN3261_RS16345, BN3261_RS02435, BN3261_RS03435, BN3261_RS11505, BN3261_RS14120, BN3261_RS14125, BN3261_RS14115, BN3261_RS07350, BN3261_RS10920, BN3261_RS08705, BN3261_RS07330, BN3261_RS09885